One subsystem of B_uniformis (behzadk/ParaGEM), a genome-scale metabolic model of an organism or community that the file does not name: 10 reactions and 11 genes.
The model file names no subsystems; reactions are grouped by the subsystem or pathway that their identifiers have in BiGG, VMH, KEGG or MetaCyc, so a group may be only a fragment of its pathway.

1. Alanine glyoxylate aminotransferase  irreversible, EC 2.6.1.44
   L-Alanine + Glyoxylate <=> Glycine + Pyruvate  (cytosol)
   Genes: EDO53692_1

2. Glycine hydroxymethyltransferase, reversible, EC 2.1.2.1
   L-Serine + 5,6,7,8-Tetrahydrofolate <=> Glycine + H2O + 5,10-Methylenetetrahydrofolate  (cytosol)
   Genes: EDO53466_1

3. Glycine C-acetyltransferase, EC 2.3.1.37
   Acetyl-CoA + Glycine <=> L-2-Amino-3-oxobutanoate + CoA  (cytosol)
   Genes: EDO51841_1 or EDO54554_1

4. D-serine dehydrogenase
   NADP+ + D-Serine <=> 2-Aminomalonate semialdehyde + H+ + NADPH  (cytosol)
   Genes: EDO54175_1

5. L-serine dehydrogenase, EC 1.1.1.276
   NADP+ + L-Serine <=> 2-Aminomalonate semialdehyde + H+ + NADPH  (cytosol)
   Genes: EDO54175_1

6. Glycerate kinase, EC 2.7.1.31
   ATP + (R)-Glycerate => D-Glycerate 2-phosphate + ADP + H+  (cytosol)
   Genes: EDO54195_1

7. Phosphoglycerate dehydrogenase, EC 1.1.1.95
   3-Phospho-D-glycerate + NAD+ => 3-Phosphohydroxypyruvate + H+ + NADH  (cytosol)
   Genes: EDO54187_1

8. Phosphoserine transaminase, EC 2.6.1.52
   3-Phosphohydroxypyruvate + L-Glutamate => 2-Oxoglutarate + O-Phospho-L-serine  (cytosol)
   Genes: EDO54186_1

9. Phosphoserine phosphatase (L-serine), EC 3.1.3.3
   H2O + O-Phospho-L-serine => Phosphate + L-Serine  (cytosol)
   Genes: EDO55617_1

10. L-serine deaminase, EC 4.3.1.19
   L-Serine => Ammonium + Pyruvate  (cytosol)
   Genes: EDO51994_1 or EDO54916_1

Genes: EDO53692_1, EDO54175_1, EDO53466_1, EDO51841_1, EDO54554_1, EDO54195_1, EDO54187_1, EDO54186_1, EDO55617_1, EDO51994_1, EDO54916_1

Subsystem: Glycine and Serine Metabolism